One subsystem of 1249652.3 (emmamglass/Bacterial_Pathogens_GENRE_Database), a genome-scale metabolic model of Ehrlichia chaffeensis str. Jax: 12 reactions and 6 genes.
The model file names no subsystems; reactions are grouped by the subsystem or pathway that their identifiers have in BiGG, VMH, KEGG or MetaCyc, so a group may be only a fragment of its pathway.
Gene identifiers with a prefix, such as ech:ECH_0642, appear to be sequence matches in KEGG and can belong to other species.

1. Dihydroneopterin Aldolase, EC 4.1.2.25
   Dihydroneopterin ⇌ Glycolaldehyde + 6-hydroxymethyl dihydropterin  (cytosol)
   Genes: ech:ECH_0642

2. 2-amino-4-hydroxy-6-hydroxymethyldihydropteridine diphosphokinase, EC 2.7.6.3
   6-hydroxymethyl dihydropterin + ATP ⇌ AMP + 2-Amino-4-hydroxy-6-hydroxymethyl-7-8-dihydropteridinediphosphate + 2 H+  (cytosol)
   Genes: ech:ECH_0350

3. (2-amino-4-hydroxy-7,8-dihydropteridin-6-yl)methyl-diphosphate:4-aminobenzoate 2-amino-4-hydroxydihydropteridine-6-methenyltransferase, EC 2.5.1.15
   ABEE + 2-Amino-4-hydroxy-6-hydroxymethyl-7-8-dihydropteridinediphosphate → PPi + Dihydropteroate  (cytosol)
   Genes: ech:ECH_0381

4. 7,8-dihydrofolate synthetase, EC 6.3.2.12, 6.3.2.17
   Dihydropteroate + ATP + L-Glutamate → Dihydrofolate + ADP + Phosphate + H+  (cytosol)
   Genes: ech:ECH_0702

5. 2-Amino-4-hydroxy-6-hydroxymethyl-7,8-dihydropteridine:4-, EC 2.5.1.15
   ABEE + 6-hydroxymethyl dihydropterin ⇌ H2O + Dihydropteroate  (cytosol)
   Genes: ech:ECH_0381

6. Gtp 8,9-Hydrolase, EC 3.5.4.16
   H2O + GTP → Formamidopyrimidine nucleoside triphosphate + H+  (cytosol)
   Genes: ech:ECH_0651

7. Formamidopyrimidine Nucleoside Triphosphate Amidohydrolase, EC 3.5.4.16
   H2O + Formamidopyrimidine nucleoside triphosphate ⇌ Formate + 2,5-Diaminopyrimidine nucleoside triphosphate + H+  (cytosol)
   Genes: ech:ECH_0651

8. 2,5-Diaminopyrimidine Nucleoside Triphosphate Mutase, EC 3.5.4.16
   2,5-Diaminopyrimidine nucleoside triphosphate ⇌ 2,5-Diamino-6-(5'-triphosphoryl-3',4'-trihydroxy-2'-oxopentyl)- amino-4-oxopyrimidine  (cytosol)
   Genes: ech:ECH_0651

9. 2-Amino-4-Hydroxy-6-(Erythro-1,2,3-Trihydroxypropyl) Dihydropteridine Triphosphate Hydrolase, EC 3.5.4.16
   2,5-Diamino-6-(5'-triphosphoryl-3',4'-trihydroxy-2'-oxopentyl)- amino-4-oxopyrimidine → 7,8-Dihydroneopterin 3'-triphosphate + H2O  (cytosol)
   Genes: ech:ECH_0651

10. Aminodeoxychorismate Synthase, EC 2.6.1.85
   Chorismate + L-Glutamine ⇌ ADC + L-Glutamate  (cytosol)
   Genes: cis:CINS_0951

11. Folylpolyglutamate synthase, EC 6.3.2.17
   ATP + L-Glutamate + Tetrahydrofolate ⇌ THF-L-glutamate + ADP + Phosphate + H+  (cytosol)
   Genes: ech:ECH_0702

12. Tetrahydrofolyl-[Glu](n):L-glutamate gamma-ligase (ADP-forming), EC 6.3.2.17
   ATP + L-Glutamate ⇌ ADP + Phosphate + THF-L-glutamate  (cytosol)
   Genes: ech:ECH_0702

Genes: ech:ECH_0350, ech:ECH_0642, ech:ECH_0702, ech:ECH_0651, ech:ECH_0381, cis:CINS_0951

Subsystem: Folate biosynthesis